Citrus_sinensis_SEED_model (dengxiao01/model_contorl): Riboflavin metabolism
Organism: Citrus sinensis
15 reactions and 9 genes.
The model file names no subsystems; reactions are grouped by the subsystem or pathway that their identifiers have in BiGG, VMH, KEGG or MetaCyc, so a group may be only a fragment of its pathway.

1. FAD nucleotidohydrolase, EC 3.6.1.18, 3.6.1.9
   H2O + FAD -> AMP + FMN + 2 H+  (cytosol_0)
   Genes: orange1.1g022283m

2. ATP:FMN adenylyltransferase, EC 2.7.7.2
   ATP + FMN <-> PPi + FAD  (cytosol_0)
   Genes: unknown gene

3. Riboflavin-5-phosphate phosphohydrolase (acid optimum), EC 3.1.3.-, 3.1.3.102, 3.1.3.2
   H2O + FMN <-> Phosphate + Riboflavin  (cytosol_0)
   Genes: unknown gene

4. ATP:riboflavin 5'-phosphotransferase, EC 2.7.1.26
   ATP + Riboflavin -> ADP + FMN + H+  (cytosol_0)
   Genes: orange1.1g016755m

5. FAD nucleotidohydrolase, EC 3.6.1.18, 3.6.1.9
   H2O + FAD -> AMP + FMN + 2 H+  (stroma_0)
   Genes: orange1.1g022283m

6. ATP:FMN adenylyltransferase, EC 2.7.7.2
   ATP + FMN <-> PPi + FAD  (stroma_0)
   Genes: orange1.1g016934m

7. Riboflavin-5-phosphate phosphohydrolase (acid optimum), EC 3.1.3.-, 3.1.3.102, 3.1.3.2
   H2O + FMN <-> Phosphate + Riboflavin  (stroma_0)
   Genes: unknown gene

8. ATP:riboflavin 5'-phosphotransferase, EC 2.7.1.26
   ATP + Riboflavin -> ADP + FMN + H+  (stroma_0)
   Genes: orange1.1g016755m

9. GTP 7 8 8 9 dihydrolase diphosphate forming d0, EC 3.5.4.25
   3 H2O + GTP -> PPi + Formate + 3 H+ + 2,5-Diamino-6-(5'-phosphoribosylamino)-4-pyrimidineone  (stroma_0)
   Genes: orange1.1g008849m or orange1.1g009309m or orange1.1g008469m

10. 2 5 Diamino 6 hydroxy 4 5 phosphoribosylamino pyrimidine 2 aminohydrolase d0, EC 3.5.4.26
   H2O + H+ + 2,5-Diamino-6-(5'-phosphoribosylamino)-4-pyrimidineone -> NH3 + 5-Amino-6--5-phosphoribosylaminouracil  (stroma_0)
   Genes: orange1.1g039210m

11. 5-amino-6-(5-phosphoribitylamino)uracil:NADP+ 1'-oxidoreductase, EC 1.1.1.193
   NADP + 5-Amino-6--5-phosphoribitylaminouracil <-> NADPH + H+ + 5-Amino-6--5-phosphoribosylaminouracil  (stroma_0)
   Genes: orange1.1g039210m

12. pyrimidine phosphatase, EC 3.1.3.-, 3.1.3.104
   H2O + 5-Amino-6--5-phosphoribitylaminouracil <-> Phosphate + 4--1-D-Ribitylamino-5-aminouracil  (stroma_0)
   Genes: unknown gene

13. 5 amino 6 D ribitylaminouracil butanedionetransferase d0, EC 2.5.1.78
   4--1-D-Ribitylamino-5-aminouracil + 3-4-dihydroxy-2-butanone4-phosphate <-> 2 H2O + Phosphate + H+ + 6-7-Dimethyl-8--1-D-ribityllumazine  (stroma_0)
   Genes: orange1.1g027801m

14. 6 7 Dimethyl 8 1 D ribityllumazine 6 7 dimethyl 8 1 D ribityllumazine 2 3 butanediyltransferase d0, EC 2.5.1.9
   H+ + 2 6-7-Dimethyl-8--1-D-ribityllumazine -> Riboflavin + 4--1-D-Ribitylamino-5-aminouracil  (stroma_0)
   Genes: orange1.1g023449m

15. D ribulose 5 phosphate formate lyase L 3 4 dihydroxybutan 2 one 4 phosphate forming d0, EC 4.1.99.12
   D-Ribulose5-phosphate -> Formate + H+ + 3-4-dihydroxy-2-butanone4-phosphate  (stroma_0)
   Genes: orange1.1g008849m or orange1.1g009309m or orange1.1g008469m